Cardiolipin Biosynthesis CL(14:0/14:0/a-17:0/21:0) (SMP0199166)

Organism: Homo sapiens
Category: Metabolite Pathway / Metabolic

Description:
Cardiolipin (CL) is an important component of the inner mitochondrial membrane where it constitutes about 20% of the total lipid composition. It is essential for the optimal function of numerous enzymes that are involved in mitochondrial energy metabolism (Wikipedia). Cardiolipin biosynthesis occurs mainly in the mitochondria, but there also exists an alternative synthesis route for CDP-diacylglycerol that takes place in the endoplasmic reticulum. This second route may supplement this pathway. All membrane-localized enzymes are coloured dark green in the image. First, dihydroxyacetone phosphate (or glycerone phosphate) from glycolysis is used by the cytosolic enzyme glycerol-3-phosphate dehydrogenase [NAD(+)] to synthesize sn-glycerol 3-phosphate. Second, the mitochondrial outer membrane enzyme glycerol-3-phosphate acyltransferase esterifies an acyl-group to the sn-1 position of sn-glycerol 3-phosphate to form 1-acyl-sn-glycerol 3-phosphate (lysophosphatidic acid or LPA). Third, the enzyme 1-acyl-sn-glycerol-3-phosphate acyltransferase converts LPA into phosphatidic acid (PA or 1,2-diacyl-sn-glycerol 3-phosphate) by esterifying an acyl-group to the sn-2 position of the glycerol backbone. PA is then transferred to the inner mitochondrial membrane to continue cardiolipin synthesis. Fourth, magnesium-dependent phosphatidate cytidylyltransferase catalyzes the conversion of PA into CDP-diacylglycerol. Fifth, CDP-diacylglycerol--glycerol-3-phosphate 3-phosphatidyltransferase synthesizes phosphatidylglycerophosphate (PGP). Sixth, phosphatidylglycerophosphatase and protein-tyrosine phosphatase dephosphorylates PGP to form phosphatidylglycerol (PG). Last, cardiolipin synthase catalyzes the synthesis of cardiolipin by transferring a phosphatidyl group from a second CDP-diacylglycerol to PG. It requires a divalent metal cation cofactor.

References:
PMID 16678169, PMID 21173190, PMID 22409430, PMID 16460752, PMID 24549054, PMID 7772607, PMID 14702039, PMID 17974005